Lactobacillus rhamnosus strain 186_LRHA (Tjmoutinho/Lactobacillus): genome-scale metabolic model of Lacticaseibacillus rhamnosus
File 47715.101.xml in the GitHub repository Tjmoutinho/Lactobacillus.

The model has 1121 reactions, 1171 metabolites and 621 genes. Metabolites by compartment: cytosol 1066, extracellular 105.
The model file names no subsystems; reactions are grouped by the subsystem or pathway that their identifiers have in BiGG, VMH, KEGG or MetaCyc, so a group may be only a fragment of its pathway.

Subsystems (reactions, genes):
- Reactions with no subsystem: 299, 223
- Transport: 112, 116
- Exchange and demand reactions: 106, 0
- Purine metabolism: 52, 39
- Pyrimidine metabolism: 45, 37
- Glycolysis / Gluconeogenesis: 23, 34
- Glycine, serine and threonine metabolism: 20, 21
- Pentose phosphate pathway: 18, 22
- Galactose metabolism: 17, 32
- Pentose and glucuronate interconversions: 16, 18
- Histidine metabolism: 15, 15
- Amino sugar and nucleotide sugar metabolism: 15, 17
- Porphyrin and chlorophyll metabolism: 14, 3
- Starch and sucrose metabolism: 12, 15
- Arginine and proline metabolism: 12, 8
- Alanine, aspartate and glutamate metabolism: 12, 13
- Fatty acid biosynthesis: 12, 5
- One carbon pool by folate: 11, 7
- Fructose and mannose metabolism: 11, 21
- Pantothenate and CoA biosynthesis: 10, 6
- Glycerophospholipid metabolism: 10, 9
- Pyruvate metabolism: 10, 19
- Nicotinate and nicotinamide metabolism: 10, 9
- Terpenoid backbone biosynthesis: 9, 10
- Cysteine and methionine metabolism: 9, 12
- Lysine biosynthesis: 8, 6
- Propanoate metabolism: 8, 11
- Glyoxylate and dicarboxylate metabolism: 8, 8
- Peptidoglycan biosynthesis: 7, 5
- Thiamine metabolism: 7, 8
- Naphthalene degradation: 7, 3
- Ubiquinone and other terpenoid-quinone biosynthesis: 7, 6
- Streptomycin biosynthesis: 6, 6
- Primary bile acid biosynthesis: 6, 2
- Vitamin B6 metabolism: 6, 4
- Phenylalanine, tyrosine and tryptophan biosynthesis: 6, 7
- Fatty acid elongation: 6, 1
- Inositol phosphate metabolism: 6, 7
- Anthocyanin biosynthesis: 6, 1
- Glutathione metabolism: 5, 6
- Sphingolipid metabolism: 4, 3
- Atrazine degradation: 4, 2
- Retinol metabolism: 4, 3
- Valine, leucine and isoleucine degradation: 4, 2
- Folate biosynthesis: 4, 2
- Tryptophan metabolism: 4, 3
- Methane metabolism: 3, 8
- Phenylalanine metabolism: 3, 6
- Citrate cycle (TCA cycle): 3, 2
- Glycerolipid metabolism: 3, 6
- Ascorbate and aldarate metabolism: 3, 4
- Taurine and hypotaurine metabolism: 3, 4
- Geraniol degradation: 3, 1
- Riboflavin metabolism: 3, 2
- Carbon fixation in photosynthetic organisms: 3, 6
- Chloroalkane and chloroalkene degradation: 3, 3
- Drug metabolism - cytochrome P450: 3, 2
- Butanoate metabolism: 3, 3
- D-Glutamine and D-glutamate metabolism: 3, 3
- Limonene and pinene degradation: 2, 1
- glycerol-3-phosphate to cytochrome bo oxidase electron transfer: 2, 1
- beta-Alanine metabolism: 2, 3
- Fatty Acid Degradation: 2, 3
- Steroid biosynthesis: 2, 1
- Arachidonic acid metabolism: 2, 1
- Ether lipid metabolism: 2, 1
- Polycyclic aromatic hydrocarbon degradation: 2, 1
- Lysine degradation: 2, 1
- D-Alanine metabolism: 2, 2
- Carotenoid biosynthesis: 2, 2
- Glycosphingolipid biosynthesis - ganglio series: 2, 2
- Benzoate degradation: 2, 2
- long-chain fatty acid activation: 2, 1
- Drug metabolism - other enzymes: 2, 2
- C5-Branched dibasic acid metabolism: 2, 2
- Tyrosine metabolism: 2, 4
- superpathway of chorismate metabolism: 2, 0
- glycine betaine biosynthesis IV (from glycine): 2, 0
- S-adenosyl-L-methionine cycle I: 1, 1
- superpathway of purines degradation in plants: 1, 1
- (aminomethyl)phosphonate degradation: 1, 1
- Phosphonate and phosphinate metabolism: 1, 1
- pyruvate fermentation to opines: 1, 1
- fructan biosynthesis: 1, 2
- glycerol degradation I: 1, 2
- citrate lyase activation: 1, 1
- Clavulanic acid biosynthesis: 1, 1
- Aminobenzoate degradation: 1, 1
- Synthesis and degradation of ketone bodies: 1, 1
- Lipoic acid metabolism: 1, 1
- succinoglycan biosynthesis: 1, 2
- Selenocompound metabolism: 1, 2
- Flavone and flavonol biosynthesis: 1, 1
- rubber biosynthesis: 1, 1
- Nitrogen metabolism: 1, 1
- sophoraflavanone G biosynthesis: 1, 1
- glycerol degradation V: 1, 3
- heterolactic fermentation: 1, 2
- ATP biosynthesis: 1, 5
- Lipopolysaccharide biosynthesis: 1, 1
- superpathway of methylglyoxal degradation: 1, 2
- aerobic respiration I (cytochrome c): 1, 1
- dibenzothiophene desulfurization: 1, 2
- lactose degradation II: 1, 1
- Cyanoamino acid metabolism: 1, 1
- ophiobolin F biosynthesis: 1, 3
- Metabolism of xenobiotics by cytochrome P450: 1, 2
- vicianin bioactivation: 1, 2
- L-lysine biosynthesis V: 1, 1
- superpathway of cytosolic glycolysis (plants), pyruvate dehydrogenase and TCA cycle: 1, 1
- Styrene degradation: 1, 1
- sedoheptulose bisphosphate bypass: 1, 2
- pentose phosphate pathway (oxidative branch) I: 1, 1
- 2'-deoxymugineic acid phytosiderophore biosynthesis: 1, 1
- superpathway of pentose and pentitol degradation: 1, 1
- poly(ribitol phosphate) wall teichoic acid biosynthesis I (B. subtilis): 1, 0
- L-isoleucine degradation I: 1, 0
- L-leucine degradation I: 1, 0
- enterobacterial common antigen biosynthesis: 1, 0

Biomass reaction GramPositiveBiomass auto biomass: 41.2914 ATP + 0.00793966 NAD + 0.00793966 NADP + 0.00793966 CoA + 0.00793966 FAD + 0.00793966 Pyridoxal phosphate + 0.00793966 S-Adenosyl-L-methionine + 0.261005 L-Glutamate + 0.00793966 Heme + 0.00793966 Mn2+ + 0.409331 Glycine + 0.00793966 Zn2+ + 0.267561 L-Alanine + 0.0424026 GTP + 0.323695 L-Lysine + 0.148326 L-Aspartate + 0.00793966 GSH + 0.00793966 Sulfate + 0.193398 L-Arginine + 0.0261242 CTP + 0.261005 L-Glutamine + 0.216753 L-Serine + 0.00793966 TPP + 0.00793966 Cu2+ + 0.113498 L-Methionine + 0.0282247 UTP + 0.00793966 Ca2+ + 0.0544956 L-Tryptophan + 0.176189 L-Phenylalanine + 41.257 H+ + 0.11104 L-Tyrosine + 0.056954 L-Cysteine + 0.00793966 Tetrahydrofolate + 0.00793966 Cl- + 0.34746 L-Leucine + 0.0143374 dATP + 0.00793966 Putrescine + 0.0819482 L-Histidine + 0.161028 L-Proline + 0.148326 L-Asparagine + 0.00793966 Co2+ + 0.307716 L-Valine + 0.186842 L-Threonine + 0.00793966 Calomide + 0.00793966 10-Formyltetrahydrofolate + 0.00793966 K+ + 0.00793966 Riboflavin + 0.0125369 dGTP + 0.00793966 Mg + 0.00793966 Spermidine + 0.270429 L-Isoleucine + 0.00793966 5-Methyltetrahydrofolate + 0.0125369 dCTP + 0.0143374 TTP + 0.00793966 Siroheme + 0.00180606 Bactoprenyl diphosphate + 0.00793966 Fe2+ + 0.00793966 fe3 + 0.00180606 tcam + 0.00793966 ACP + 0.00793966 2-Demethylmenaquinone 8 + 0.00793966 Menaquinone 8 + 0.00858713 phosphatidylethanolamine dioctadecanoyl + 0.00858713 Phosphatidylglycerol dioctadecanoyl + 0.00793966 Ubiquinone-8 + 0.00180606 Peptidoglycan polymer (n subunits) + 0.00180606 glycerol teichoic acid (n=45), linked, unsubstituted + 0.00180606 glycerol teichoic acid (n=45), linked, D-ala substituted + 0.00180606 glycerol teichoic acid (n=45), linked, glucose substituted + 0.00858713 Diisoheptadecanoylphosphatidylethanolamine + 0.00858713 Dianteisoheptadecanoylphosphatidylethanolamine + 0.00858713 Diisoheptadecanoylphosphatidylglycerol + 0.00858713 Dianteisoheptadecanoylphosphatidylglycerol + 0.00180606 Stearoyllipoteichoic acid (n=24), linked, unsubstituted + 0.00180606 Isoheptadecanoyllipoteichoic acid (n=24), linked, unsubstituted + 0.00180606 Anteisoheptadecanoyllipoteichoic acid (n=24), linked, unsubstituted + 0.00180606 Stearoyllipoteichoic acid (n=24), linked, glucose substituted + 0.00180606 Isoheptadecanoyllipoteichoic acid (n=24), linked, glucose substituted + 0.00180606 Anteisoheptadecanoyllipoteichoic acid (n=24), linked, glucose substituted + 0.00180606 Stearoyllipoteichoic acid (n=24), linked, N-acetyl-D-glucosamine + 0.00180606 Isoheptadecanoyllipoteichoic acid (n=24), linked, N-acetyl-D-glucosamine + 0.00180606 Anteisoheptadecanoyllipoteichoic acid (n=24), linked, N-acetyl-D-glucosamine + 0.00180606 Stearoyllipoteichoic acid (n=24), linked, D-alanine substituted + 0.00180606 Isoheptadecanoyllipoteichoic acid (n=24), linked, D-alanine substituted + 0.00180606 Anteisoheptadecanoyllipoteichoic acid (n=24), linked, D-alanine substituted + 0.00858713 Stearoylcardiolipin (B. subtilis) + 0.00858713 Isoheptadecanoylcardiolipin (B. subtilis) + 0.00858713 Anteisoheptadecanoylcardiolipin (B. subtilis) + Protein biosynthesis + DNA replication + RNA transcription => 45.354 H2O + 41.257 ADP + 41.2491 Phosphate + 0.184895 PPi + 0.00793966 Dimethylbenzimidazole + 0.00793966 Cobinamide + Biomass + 0.00793966 apo-ACP + 0.00722423 Peptidoglycan polymer (n-1 subunits)